One subsystem of AGORA2 Salmonella enterica subsp enterica serovar Newport str CVM 35185, a genome-scale metabolic model of Salmonella enterica subsp enterica serovar Newport str CVM 35185, version 2.01: 16 reactions and 37 genes.

1. S Propane 1 2 diol dehydratase, EC 4.2.1.28
   (S)-propane-1,2-diol → Water + Propanal  (cytosol)
   Genes: (WP_001256896.1 or SEEN185_RS28030) or (SEEN185_RS28020 or WP_001090606.1) or (WP_000405052.1 or SEEN185_RS28025)

2. 2-Hydroxybutyrate:NAD+ Oxidoreductase, EC 1.1.1.27
   2-Hydroxybutyrate + Nicotinamide adenine dinucleotide ⇌ 2-Oxobutanoate + proton + Nicotinamide adenine dinucleotide - reduced  (cytosol)
   Genes: SEEN185_RS31600

3. 2-Oxobutanoate formate lyase, EC 2.3.1.54
   2-Oxobutanoate + Coenzyme A → Formate + Propanoyl-CoA  (cytosol)
   Genes: (SEEN185_RS43950 or SEEN185_RS29830 or SEEN185_RS32810 or SEEN185_RS42095) or SEEN185_RS29830

4. 2-Methylcitrate Synthase, EC 2.3.3.5
   Water + Oxaloacetate + Propanoyl-CoA → 2-methylcitrate(3-) + Coenzyme A + proton  (cytosol)
   Genes: (SEEN185_RS40700 or WP_000132744.1) or SEEN185_RS25620

5. 2-methylcitrate dehydratase, EC 4.2.1.79
   2-methylcitrate(3-) → (Z)-but-2-ene-1,2,3-tricarboxylate + Water  (cytosol)
   Genes: SEEN185_RS40695 or WP_000107079.1

6. 2-methylisocitrate dehydratase, EC 4.2.1.99
   (Z)-but-2-ene-1,2,3-tricarboxylate + Water → (2S,3R)-3-hydroxybutane-1,2,3-tricarboxylate  (cytosol)

7. methylisocitrate lyase, EC 4.1.3.30
   (2S,3R)-3-hydroxybutane-1,2,3-tricarboxylate ⇌ Pyruvate + Succinate  (cytosol)
   Genes: WP_000052225.1 or SEEN185_RS40705

8. Malonyl CoA pyruvate carboxytransferase
   Malonyl-CoA + Pyruvate ⇌ Acetyl-CoA + Oxaloacetate  (cytosol)
   Genes: SEEN185_RS36470

9. S 2 Methyl 3 oxopropanoyl CoA pyruvate carboxyltransferase
   (S)-methylmalonyl-CoA(5-) + Pyruvate ⇌ Oxaloacetate + Propanoyl-CoA  (cytosol)
   Genes: SEEN185_RS36470

10. Phosphate acetyltransferase, EC 2.3.1.8
   hydrogenphosphate + Propanoyl-CoA → Coenzyme A + Propanoyl phosphate  (cytosol)
   Genes: SEEN185_RS43020 or WP_000086692.1 or WP_000582925.1

11. Propionate kinase, EC 2.7.2.1
   ADP + Propanoyl phosphate ⇌ ATP + Propionate  (cytosol)
   Genes: (WP_000095689.1 or SEEN185_RS29835 or WP_000120657.1 or SEEN185_RS43015) or SEEN185_RS29835 or SEEN185_RS27945 or SEEN185_RS29835

12. Acetate Coenzyme A Ligase (ADP-Forming), EC 6.2.1.13
   ATP + Coenzyme A + Propionate → ADP + hydrogenphosphate + Propanoyl-CoA  (cytosol)
   Genes: (WP_000010224.1 or SEEN185_RS40690) and (SEEN185_RS38420 or WP_000083877.1)

13. Acetyl Coenzyme A Synthase (Propionate), EC 6.2.1.17
   ATP + Coenzyme A + Propionate → AMP + Propanoyl-CoA + Diphosphate  (cytosol)
   Genes: SEEN185_RS40690 or WP_000010224.1

14. 3-Hydroxypropionate Dehydrogenase, EC 1.1.1.59
   3-hydroxypropionate + Nicotinamide adenine dinucleotide ⇌ proton + 3-oxopropanoate + Nicotinamide adenine dinucleotide - reduced  (cytosol)
   Genes: SEEN185_RS24695

15. 3-Oxopropanoate:NADP+ oxidoreductase (decarboxylating, CoA-acetylating)
   Coenzyme A + 3-oxopropanoate + Nicotinamide adenine dinucleotide phosphate ⇌ proton + Malonyl-CoA + Nicotinamide adenine dinucleotide phosphate - reduced  (cytosol)
   Genes: WP_001289138.1 or SEEN185_RS35205 or WP_000799940.1

16. Acetoacetyl Coenzyme A:Acetate Coa-Transferase, EC 6.2.1.16
   Acetoacetate + ATP + Coenzyme A → Acetoacetyl-CoA + AMP + Diphosphate  (cytosol)
   Genes: unknown gene and (WP_001532413.1 or SEEN185_RS39135)

Genes: WP_001256896.1, SEEN185_RS28030, SEEN185_RS28020, WP_001090606.1, WP_000405052.1, SEEN185_RS28025, SEEN185_RS31600, SEEN185_RS24695, WP_001532413.1, SEEN185_RS39135, WP_000010224.1, SEEN185_RS40690, SEEN185_RS38420, WP_000083877.1, SEEN185_RS36470, SEEN185_RS40695, WP_000107079.1, WP_000052225.1, SEEN185_RS40705, SEEN185_RS40700, WP_000132744.1, SEEN185_RS25620, WP_001289138.1, SEEN185_RS35205, WP_000799940.1, SEEN185_RS43950, SEEN185_RS29830, SEEN185_RS32810, SEEN185_RS42095, WP_000095689.1, SEEN185_RS29835, WP_000120657.1, SEEN185_RS43015, SEEN185_RS27945, SEEN185_RS43020, WP_000086692.1, WP_000582925.1

Subsystem: Propanoate metabolism